AGORA 1.03 Rhodococcus erythropolis PR4: Inositol phosphate metabolism
Organism: Rhodococcus erythropolis PR4
11 reactions and 12 genes.

1. Myo-inositol-1-phosphate isomerase
   1D-myo-inositol 1-phosphate(2-) <-> D-Glucose 6-phosphate  (cytosol)
   Genes: g.461.peg.6329

2. Myo-Inositol 1-Phosphatase, EC 3.1.3.25
   H2O + 1D-myo-inositol 1-phosphate(2-) -> myo-inositol + phosphate  (cytosol)
   Genes: g.461.peg.2908

3. inositol 2 dehydrogenase, EC 1.1.1.18
   myo-inositol + NAD+ -> 2-Inosose + H+ + NADH  (cytosol)
   Genes: g.461.peg.1595 or g.461.peg.1746 or g.461.peg.1978 or g.461.peg.1496

4. 2-Inosose dehydratase, EC 4.2.1.44
   2-Inosose -> D-2,3-Diketo 4-deoxy-epi-inositol + H2O  (cytosol)
   Genes: g.461.peg.1912 or g.461.peg.1488

5. D-2,3-Diketo 4-deoxy-epi-inositol dehydratase, EC 3.7.1
   D-2,3-Diketo 4-deoxy-epi-inositol + H2O -> 2-deoxy-5-keto-D-gluconic acid + H+  (cytosol)
   Genes: g.461.peg.1558

6. 5-deoxy-glucuronate isomerase (EC 5.3.1.-)
   5-Deoxy glucuronic acid <-> 2-deoxy-5-keto-D-gluconic acid  (cytosol)
   Genes: g.461.peg.1240

7. 2-Deoxy-5-Keto-D-gluconate kinase, EC 2.7.1.92
   ATP + 2-deoxy-5-keto-D-gluconic acid -> ADP + 6-phosphonato-5-dehydro-2-deoxy-D-gluconate(3-) + H+  (cytosol)
   Genes: g.461.peg.1240 and g.461.peg.1828

8. 2-Deoxy-5-keto-D-gluconate 6-phosphate aldolase, EC 4.1.2.29
   6-phosphonato-5-dehydro-2-deoxy-D-gluconate(3-) -> Dihydroxyacetone phosphate + 3-oxopropanoate  (cytosol)
   Genes: g.461.peg.1955

9. D-2,3-Dikety 4-deoxy-epi-inisitol dehydratase
   D-2,3-Diketo 4-deoxy-epi-inositol + H2O -> 5-Deoxy glucuronic acid + H+  (cytosol)
   Genes: g.461.peg.1558

10. Myo-Inositol 3-Phosphatase, EC 3.1.3.25
   H2O + 1D-myo-inositol 3-phosphate(2-) -> myo-inositol + phosphate  (cytosol)
   Genes: g.461.peg.2908

11. Myo-Inositol 4-Phosphatase, EC 3.1.3.25
   H2O + 1D-myo-inositol 4-phosphate(2-) -> myo-inositol + phosphate  (cytosol)
   Genes: g.461.peg.2908

Genes: g.461.peg.1912, g.461.peg.1488, g.461.peg.1240, g.461.peg.1828, g.461.peg.1955, g.461.peg.1558, g.461.peg.1595, g.461.peg.1746, g.461.peg.1978, g.461.peg.1496, g.461.peg.6329, g.461.peg.2908